AGORA2 Streptococcus pneumoniae GA47210: Starch and sucrose metabolism
Organism: Streptococcus pneumoniae GA47210
19 reactions and 7 genes.

1. Amylomaltase (maltotriose), EC 2.4.1.25
   Maltose + maltotriose -> D-glucose + Maltotetraose  (cytosol)
   Genes: CN24_RS13310

2. beta-glucosidase (methyl-alpha-D-glucoside), EC 3.2.1.21
   H2O + alpha-Methyl-D-glucoside <-> D-glucose + methanol  (cytosol)
   Genes: CN24_RS12735 or CN24_RS04465

3. beta-glucosidase, EC 3.2.1.21
   H2O + beta-Methylglucoside <-> D-glucose + methanol  (cytosol)
   Genes: CN24_RS04465 or CN24_RS12735

4. Amylomaltase (maltotetraose), EC 2.4.1.25
   Maltose + Maltotetraose -> D-glucose + maltopentaose  (cytosol)
   Genes: CN24_RS13310

5. Amylomaltase (maltopentaose), EC 2.4.1.25
   Maltose + maltopentaose -> D-glucose + Maltohexaose  (cytosol)
   Genes: CN24_RS13310

6. Amylomaltase (maltohexaose), EC 2.4.1.25
   Maltose + Maltohexaose -> D-glucose + maltoheptaose  (cytosol)
   Genes: CN24_RS13310

7. Maltodextrin phosphorylase (maltoheptaose), EC 2.4.1.1
   maltoheptaose + phosphate <-> D-Glucose 1-phosphate + Maltohexaose  (cytosol)
   Genes: CN24_RS13305

8. Maltodextrin phosphorylase (maltopentaose), EC 2.4.1.1
   maltopentaose + phosphate <-> D-Glucose 1-phosphate + Maltotetraose  (cytosol)
   Genes: CN24_RS13305

9. Maltodextrin phosphorylase (maltohexaose), EC 2.4.1.1
   Maltohexaose + phosphate <-> D-Glucose 1-phosphate + maltopentaose  (cytosol)
   Genes: CN24_RS13305

10. Alpha-Amylase, Extracellular (Glygn2 -> Glygn4)
   glycogen, structure 2 (glycogenin-1,6-{7[1,4-Glc], 4[1,4-Glc]}) + 8 H2O -> 8 D-glucose + glycogen, structure 4 (glycogenin-1,6-{2[1,4-Glc], [1,4-Glc]})  (extracellular space)

11. Oligo-1, 6-Glucosidase (Glygn4 -> Glygn5), Extracellular
   glycogen, structure 4 (glycogenin-1,6-{2[1,4-Glc], [1,4-Glc]}) + H2O -> D-glucose + glycogen, structure 5 (glycogenin-2[1,4-Glc])  (extracellular space)

12. Glucoamylase, Extracellular (Glygn5 -> Malt)
   glycogen, structure 5 (glycogenin-2[1,4-Glc]) + H2O -> Tyr-194 of apo-glycogenin protein (primer for glycogen synthesis) + Maltose  (extracellular space)

13. 1,4-beta-D-Glucan glucohydrolase, EC 3.2.1.21
   cellobiose + H2O -> 2 D-glucose  (cytosol)
   Genes: CN24_RS12735 or CN24_RS04465

14. beta-fructofuranosidase, EC 3.2.1.26
   H2O + Sucrose 6-phosphate -> D-Fructose + D-Glucose 6-phosphate  (cytosol)

15. glycogen synthase (ADPGlc), EC 2.4.1.21
   ADP alpha-D-glucoside(2-) -> ADP + Glycogen + H+  (cytosol)
   Genes: CN24_RS08195

16. glycogen phosphorylase
   Glycogen + phosphate -> D-Glucose 1-phosphate  (cytosol)
   Genes: CN24_RS13305

17. Alpha-Glucosidase, EC 3.2.1.20
   H2O + Maltose -> 2 D-glucose  (cytosol)
   Genes: CN24_RS04650

18. maltose-6-phosphate hydrolase, EC 3.2.1.122
   H2O + Maltose 6-phosphate -> D-Glucose 6-phosphate + D-glucose  (cytosol)

19. trehalose-6-phosphate hydrolase, EC 3.2.1.93
   H2O + alpha,alpha-Trehalose 6-phosphate -> D-Glucose 6-phosphate + D-glucose  (cytosol)
   Genes: CN24_RS11885

Genes: CN24_RS13310, CN24_RS12735, CN24_RS04465, CN24_RS13305, CN24_RS08195, CN24_RS04650, CN24_RS11885